Organism: Saccharomyces cerevisiae
Category: Metabolite Pathway / Metabolic

## Summary
The biosynthesis of cardiolipin (CL) begins in the endoplasmic reticulum. Glycerone phosphate interacts with an NADPH resulting in the release of NADP and glycerol 3-phosphate. Glycerol 3-phosphate reacts with glycerol-3-phosphate O-acyltransferase resulting in the release of 1-acyl-sn-glycerol 3-phosphate (lysophosphatidic acid or LysoPA). The resulting compound reacts with an acyl-CoA via lysophosphatidate acyltransferase, resulting in the release of a phosphatidic acid (PA or 1,2-diacyl-sn-glycerol 3-phosphate). Phosphatidic acid is transported to the mitochondrial outer membrane. Once in, it gets transported into the mitochondrial inner membrane. The phosphatidic acid reacts with cytidine triphosphate through a phosphatidate cytidyltransferase resulting in the release of a CDP-diacylglycerol (CDP-DG). The resulting compound reacts with a glycerol 3-phosphate through a CDP-diacylglycerol-glycerol-3-phosphate 3-phosphatidyltransferase resulting in the release of cytidine monophosphate and phosphatidylglycerophosphate (PGP). PGP reacts with phosphatidylglycerophosphatase GEP4 resulting in the release of phosphatidylglycerol (PG). PG reacts with a CDP-DG through a cardiolipin synthase resulting in the release of CL and cytidine monophosphate. Cardiolipin remodelling begins with the removal of an acyl chain to form 1-monolysocardiolipin (1-MLCL) via the lipase Cld1p. This is followed by the enzyme Taz1p transferring an acyl chain from a phospholipid (e.g. phosphatidylcholine) to reform cardiolipin.

## Reactions and transport
1. Hydrogen Ion + Glycerone phosphate + NADPH => NADP + Glycerol 3-phosphate
2. (2E)-Hexadecenoyl-CoA + Glycerol 3-phosphate => Coenzyme A + 1-palmitoylglycerol 3-phosphate; enzyme: Glycerol-3-phosphate O-acyltransferase (GPT2, SCT1)
3. Palmityl-CoA + 1-palmitoylglycerol 3-phosphate => Coenzyme A + PA(10:0/16:1(11Z)); enzyme: oleoyl-CoA: lysophosphatidate acyltransferase (LOA1, ALE1, TGL4, SLC1, TGL5)
4. Transport: PA(10:0/16:1(11Z)) [Endoplasmic Reticulum] => PA(10:0/16:1(11Z)) [Mitochondrial Outer Membrane]; transporter: ERMES COMPLEX (MMM1, MDM12, MDM10, MDM34)
5. Transport: PA(10:0/16:1(11Z)) [Mitochondrial Outer Membrane] => PA(10:0/16:1(11Z)) [Inner Membrane]; transporter: Ups1/Mdm35p heterodimer (UPS1, MDM35)
6. PA(10:0/16:1(11Z)) + Cytidine triphosphate + Hydrogen Ion => Pyrophosphate + CDP-DG(10:0/16:1(11Z)); enzyme: Phosphatidate cytidylyltransferase (CDS1, TAM41); EC 2.7.7.41
7. CDP-DG(10:0/16:1(11Z)) + Glycerol 3-phosphate => Cytidine monophosphate + PGP(16:0/16:0) + Hydrogen Ion; enzyme: CDP-diacylglycerol--glycerol-3-phosphate 3-phosphatidyltransferase (PGS1); EC 2.7.8.5
8. Water + PGP(16:0/16:0) => PG(16:0/16:0) + Phosphate; enzyme: Phosphatidylglycerophosphatase GEP4, mitochondrial (GEP4); EC 3.1.3.27
9. PG(16:0/16:0) + CDP-DG(20:1(13Z)/24:1(11Z)) => Cytidine monophosphate + Hydrogen Ion + CL(10:0/16:1(11Z)/20:1(13Z)/24:1(11Z)); enzyme: Cardiolipin synthase (CMP-forming) (CRD1); EC 2.7.8.41
10. CL(10:0/16:1(11Z)/20:1(13Z)/24:1(11Z)) => CL(10:0/16:1(11Z)/20:1(13Z)/24:1(11Z)) (the change is not specified)
11. CL(10:0/16:1(11Z)/20:1(13Z)/24:1(11Z)) => 1-MLCL(0:0/16:0/16:0/16:0); enzyme: lipase Cldp1 (CENPK1137D_3078)
12. 1-MLCL(0:0/16:0/16:0/16:0) => 2-MLCL(16:0/16:0/16:0/0:0)
13. 2-MLCL(16:0/16:0/16:0/0:0) => 2-MLCL(16:0/16:0/16:0/0:0) (the change is not specified)
14. 2-MLCL(16:0/16:0/16:0/0:0) => CL(10:0/16:1(11Z)/20:1(13Z)/24:1(11Z)); enzyme: transacylase Taz1p (CENPK1137D_1833)

## Proteins
Glycerol-3-phosphate O-acyltransferase 2 (GPT2, P36148); Glycerol-3-phosphate O-acyltransferase 1 (SCT1, P32784); acyl-CoA:lyso-phospholipid acyltransferase (ALE1, Q08548); Probable 1-acyl-sn-glycerol-3-phosphate acyltransferase (SLC1, P33333); Lipase 4 (TGL4, P36165); Lysophosphatidic acid:oleoyl-CoA acyltransferase 1 (LOA1, Q06508); Lipase 5 (TGL5, Q12043); CDP-diacylglycerol--glycerol-3-phosphate 3-phosphatidyltransferase (PGS1, P25578); Phosphatidate cytidylyltransferase, mitochondrial (TAM41, P53230); Phosphatidylglycerophosphatase GEP4, mitochondrial (GEP4, P38812); Protein UPS1, mitochondrial (UPS1, Q05776); Mitochondrial distribution and morphology protein 34 (MDM34, P53083); Phosphatidate cytidylyltransferase (CDS1, P38221); Mitochondrial distribution and morphology protein 35 (MDM35, O60200); Maintenance of mitochondrial morphology protein 1 (MMM1, P41800); Mitochondrial distribution and morphology protein 10 (MDM10, P18409); Mitochondrial distribution and morphology protein 12 (MDM12, Q92328); Cardiolipin synthase (CMP-forming) (CRD1, Q07560); lipase Cldp1 (CENPK1137D_3078, N1P9W4); transacylase Taz1p (CENPK1137D_1833, N1NWI7)

## Metabolites
(2E)-Hexadecenoyl-CoA; 1-MLCL(0:0/16:0/16:0/16:0); 1-palmitoylglycerol 3-phosphate; 2-MLCL(16:0/16:0/16:0/0:0); CDP-DG(10:0/16:1(11Z)); CDP-DG(20:1(13Z)/24:1(11Z)); CL(10:0/16:1(11Z)/20:1(13Z)/24:1(11Z)); Coenzyme A; Cytidine monophosphate; Cytidine triphosphate; Glycerol 3-phosphate; Glycerone phosphate; Hydrogen Ion; NADP; NADPH; PA(10:0/16:1(11Z)); PG(16:0/16:0); PGP(16:0/16:0); Palmityl-CoA; Phosphate; Pyrophosphate; Water

## References
PMID 8196651, PMID 7961476, PMID 15210723, PMID 7476212, PMID 8789261, PMID 9169874, PMID 11544256, PMID 8196765, PMID 24374639, PMID 7608137, PMID 1332308, PMID 8972579, PMID 8203164

Pathway: Cardiolipin Biosynthesis CL(10:0/16:1(11Z)/20:1(13Z)/24:1(11Z)) (SMP0004648, PW005446)